Lipopolysaccharide biosynthesis in an organism or community that the file does not name
Subsystem of P. dorei H1 (complicatedZ/CGP), a genome-scale metabolic model of an organism or community that the file does not name. It holds 13 reactions and 17 genes.
The model file names no subsystems; reactions are grouped by the subsystem or pathway that their identifiers have in BiGG, VMH, KEGG or MetaCyc, so a group may be only a fragment of its pathway.

1. phosphoenolpyruvate:D-arabinose-5-phosphate C-(1-carboxyvinyl)transferase (phosphate-hydrolysing, 2-carboxy-2-oxoethyl-forming) (rxn02331_c0), EC 2.5.1.55, 4.1.2.16
   H2O + Phosphoenolpyruvate + D-Arabinose5-phosphate => Phosphate + 3-Deoxy-D-manno-octulosonate8-phosphate  (cytosol)
   Genes: DHBNJBAL_02141

2. 3-Deoxy-D-manno-octulosonate-8-phosphate 8-phosphohydrolase (rxn02404_c0), EC 3.1.3.45
   H2O + 3-Deoxy-D-manno-octulosonate8-phosphate => Phosphate + KDO  (cytosol)
   Genes: DHBNJBAL_00967

3. CTP:3-deoxy-D-manno-octulosonate cytidylyltransferase (rxn02405_c0), EC 2.7.7.38
   CTP + KDO => PPi + H+ + CMP-KDO  (cytosol)
   Genes: DHBNJBAL_01950

4. CMP-3-deoxy-D-manno-oct-2-ulosonate:(KDO)-lipid IVA 3-deoxy-D-manno-oct-2-ulosonate transferase (rxn03439_c0), EC 2.4.99.13
   CMP-KDO + KDO-lipid IV(A) <=> CMP + H+ + kdo2-lipid iva  (cytosol)
   Genes: DHBNJBAL_04538

5. Endotoxin Synthesis (lauroyl transferase) (rxn06865_c0), EC 2.3.1.-, 2.3.1.241
   kdo2-lipid iva + Dodecanoyl-ACP => Lauroyl-KDO2-lipid IV(A) + ACP  (cytosol)
   Genes: DHBNJBAL_04017

6. CMP-3-deoxy-D-manno-oct-2-ulosonate:lipid IVA 3-deoxy-D-manno-oct-2-ulosonate transferase (rxn03182_c0), EC 2.4.99.12
   CMP-KDO + Lipid IV(A) <=> CMP + H+ + KDO-lipid IV(A)  (cytosol)
   Genes: DHBNJBAL_04538

7. (R)-3-Hydroxytetradecanoly-[acyl-carrier-protein]:UDP-N-acetyl-glucosamine 3-O-(3-hydroxytetradecanoyl)transferase (rxn06729_c0), EC 2.3.1.129
   UDP-N-acetylglucosamine + H+ + HMA => UDP-3-O-(beta-hydroxymyristoyl)-N-acetylglucosamine + ACP  (cytosol)
   Genes: DHBNJBAL_03947 or DHBNJBAL_02644 or DHBNJBAL_03953 or DHBNJBAL_04000 or DHBNJBAL_02902 or DHBNJBAL_03049

8. UDP-3-O-[(3R)-3-hydroxymyristoyl]-N-acetylglucosamine amidohydrolase (rxn03146_c0), EC 3.5.1.108
   H2O + UDP-3-O-(beta-hydroxymyristoyl)-N-acetylglucosamine <=> Acetate + UDP-3-O-(beta-hydroxymyristoyl)-D-glucosamine  (cytosol)
   Genes: DHBNJBAL_02901

9. (3R)-3-hydroxymyristoyl-[acyl-carrier protein]:UDP-3-O-[(3R)-3-hydroxymyristoyl]-alpha-D-glucosamine N-acetyltransferase (rxn06723_c0), EC 2.3.1.191
   UDP-3-O-(beta-hydroxymyristoyl)-D-glucosamine + HMA => UDP-2,3-bis(3-hydroxytetradecanoyl)glucosamine + ACP  (cytosol)
   Genes: DHBNJBAL_02900

10. UDP-2,3-bis(3-hydroxytetradecanoyl)glucosamine:2,3-bis-(3-hydroxytetradecanoyl)-alpha-D-glucosaminyl-1-phosphate 2,3-bis(3-hydroxytetradecanoyl)-glucosaminyltransferase (rxn03159_c0), EC 2.4.1.182
   UDP-2,3-bis(3-hydroxytetradecanoyl)glucosamine + Lipid X <=> UDP + Lipid A disaccharide  (cytosol)
   Genes: DHBNJBAL_00072

11. ATP:2,3,2',3'-tetrakis(3-hydroxytetradecanoyl)-D-glucosaminyl-beta-D-1,6-glucosaminyl-alpha-phosphate 4-O'-phosphotransferase (rxn03181_c0), EC 2.7.1.130
   ATP + Lipid A disaccharide => ADP + H+ + Lipid IV(A)  (cytosol)
   Genes: DHBNJBAL_04584

12. UDP-2,3-bis[(3R)-3-hydroxymyristoyl]-alpha-D-glucosamine 2,3-bis[(3R)-3-hydroxymyristoyl]-beta-D-glucosaminyl 1-phosphate phosphohydrolase (rxn03130_c0), EC 3.6.1.54
   H2O + UDP-2,3-bis(3-hydroxytetradecanoyl)glucosamine => 2 H+ + UMP + Lipid X  (cytosol)
   Genes: DHBNJBAL_03536

13. GTP:D-glycero-alpha-D-manno-heptose 1-phosphate guanylyltransferase (rxn16614_c0), EC 2.7.7.71
   GTP + 1-O-phosphonato-D-glycero-alpha-D-manno-heptopyranose <=> PPi + GDP-D-alpha-D-heptose  (cytosol)
   Genes: DHBNJBAL_02633

Genes: DHBNJBAL_04584, DHBNJBAL_02141, DHBNJBAL_00967, DHBNJBAL_00072, DHBNJBAL_02900, DHBNJBAL_02901, DHBNJBAL_01950, DHBNJBAL_04017, DHBNJBAL_04538, DHBNJBAL_03947, DHBNJBAL_02644, DHBNJBAL_03953, DHBNJBAL_04000, DHBNJBAL_02902, DHBNJBAL_03049, DHBNJBAL_03536, DHBNJBAL_02633